# Cardiolipin Biosynthesis CL(18:4(6Z,9Z,12Z,15Z)/20:2(11Z,14Z)/18:1(9Z)/18:1(9Z)) (SMP0246477)

Organism: Homo sapiens
Category: Metabolite Pathway / Metabolic

## Summary
Cardiolipin (CL) is an important component of the inner mitochondrial membrane where it constitutes about 20% of the total lipid composition. It is essential for the optimal function of numerous enzymes that are involved in mitochondrial energy metabolism (Wikipedia). Cardiolipin biosynthesis occurs mainly in the mitochondria, but there also exists an alternative synthesis route for CDP-diacylglycerol that takes place in the endoplasmic reticulum. This second route may supplement this pathway. All membrane-localized enzymes are coloured dark green in the image. First, dihydroxyacetone phosphate (or glycerone phosphate) from glycolysis is used by the cytosolic enzyme glycerol-3-phosphate dehydrogenase [NAD(+)] to synthesize sn-glycerol 3-phosphate. Second, the mitochondrial outer membrane enzyme glycerol-3-phosphate acyltransferase esterifies an acyl-group to the sn-1 position of sn-glycerol 3-phosphate to form 1-acyl-sn-glycerol 3-phosphate (lysophosphatidic acid or LPA). Third, the enzyme 1-acyl-sn-glycerol-3-phosphate acyltransferase converts LPA into phosphatidic acid (PA or 1,2-diacyl-sn-glycerol 3-phosphate) by esterifying an acyl-group to the sn-2 position of the glycerol backbone. PA is then transferred to the inner mitochondrial membrane to continue cardiolipin synthesis. Fourth, magnesium-dependent phosphatidate cytidylyltransferase catalyzes the conversion of PA into CDP-diacylglycerol. Fifth, CDP-diacylglycerol--glycerol-3-phosphate 3-phosphatidyltransferase synthesizes phosphatidylglycerophosphate (PGP). Sixth, phosphatidylglycerophosphatase and protein-tyrosine phosphatase dephosphorylates PGP to form phosphatidylglycerol (PG). Last, cardiolipin synthase catalyzes the synthesis of cardiolipin by transferring a phosphatidyl group from a second CDP-diacylglycerol to PG. It requires a divalent metal cation cofactor.

## Reactions among these elements
1. Dihydroxyacetone phosphate + NADH => Glycerol 3-phosphate + NAD; enzyme: Glycerol-3-phosphate dehydrogenase [NAD(+)], cytoplasmic (GPD1)
2. Stearidonoyl-CoA + Glycerol 3-phosphate => Coenzyme A + LysoPA(18:4(6Z,9Z,12Z,15Z)/0:0); enzyme: Glycerol-3-phosphate acyltransferase (GPAM)
3. LysoPA(18:4(6Z,9Z,12Z,15Z)/0:0) + Eicosadienoyl-CoA => Coenzyme A + PA(18:4(6Z,9Z,12Z,15Z)/20:2(11Z,14Z)); enzyme: 1-Acyl-sn-glycerol-3-phosphate acyltransferase epsilon

## Proteins
Glycerol-3-phosphate dehydrogenase [NAD(+)], cytoplasmic (GPD1, P21695); 1-Acyl-sn-glycerol-3-phosphate acyltransferase epsilon (AGPAT5, Q9NUQ2); Phosphatidate cytidylyltransferase 2 (CDS2, O95674); CDP-diacylglycerol--glycerol-3-phosphate 3-phosphatidyltransferase, mitochondrial (PGS1, Q32NB8); Phosphatidylglycerophosphatase and protein-tyrosine phosphatase 1 (PTPMT1, Q8WUK0); Cardiolipin synthase (CRLS1, Q9UJA2); Glycerol-3-phosphate acyltransferase

## Genes in the diagram
GPAM

## Metabolites
CDP-DG(18:1(9Z)/18:1(9Z)); Coenzyme A; Cytidine monophosphate; Cytidine triphosphate; Dihydroxyacetone phosphate; Eicosadienoyl-CoA; Glycerol 3-phosphate; Hydrogen Ion; LysoPA(18:4(6Z,9Z,12Z,15Z)/0:0); NAD; NADH; PA(18:4(6Z,9Z,12Z,15Z)/20:2(11Z,14Z)); PG(16:0/16:0); Phosphate; Pyrophosphate; Stearidonoyl-CoA; Water

## References
PMID 16678169, PMID 21173190, PMID 22409430, PMID 18238778, PMID 24549054, PMID 7772607, PMID 14702039, PMID 17974005